Pyrimidine catabolism in Latilactobacillus curvatus
Subsystem of Latilactobacillus_curvatus_ELA204093_testmultiplegenomes (TheMEMOLab/SalmonMicrobialGenomeAtlas_SMGA), a genome-scale metabolic model of Latilactobacillus curvatus. It holds 5 reactions and 4 genes.

- cytosine + H2O + H+ → Ammonium + uracil in the cytosol. Cytosine Deaminase (EC 3.5.4.1), encoded by Latilactobacillus_curvatus_ELA204093__testmultiplegenomes.RAST.CDS.1572.
- dCMP + H2O + H+ → dUMP + Ammonium in the cytosol. dCMP deaminase irreversible, encoded by Latilactobacillus_curvatus_ELA204093__testmultiplegenomes.RAST.CDS.1199.
- dUTP + H2O → dUMP + H+ + Diphosphate in the cytosol. DUTP Diphosphatase (EC 3.6.1.-, 3.6.1.23, 3.6.1.9), encoded by Latilactobacillus_curvatus_ELA204093__testmultiplegenomes.RAST.CDS.730.
- 5-Methylcytosine + H2O + H+ → Ammonium + Thymine in the cytosol. 5-Methylcytosine aminohydrolase, encoded by Latilactobacillus_curvatus_ELA204093__testmultiplegenomes.RAST.CDS.1572.
- dCMP + H2O → Deoxycytidine + phosphate in the cytosol. 5-Nucleotidase (dCMP) (EC 3.1.3.5, 3.1.3.89), encoded by Latilactobacillus_curvatus_ELA204093__testmultiplegenomes.RAST.CDS.902.